Path2Models BMID000000142017: Lysine biosynthesis
Organism: Clostridium kluyveri (strain ATCC 8527 / DSM 555 / NCIMB 10680)
17 reactions and 29 genes.
The model assigns no subsystems; reactions are grouped by the KEGG pathway of their KEGG reaction, so a group may be only a fragment of its pathway. Arrows are two-way because the pipeline did not curate directions.

reaction | equation | compartment | EC | gene rule | PMID
ATP:L-aspartate 4-phosphotransferase | ATP + L-aspartate(1-) ⇌ 4-phosphonato-L-aspartic acid(2-) + ADP | intracellular | 2.7.2.4 | CKL_0607 or CKL_1440 or MetaCyc_GJF1_607_MONOMER or MetaCyc_GJF1_1440_MONOMER | -
L-Aspartate-4-semialdehyde:NADP+ oxidoreductase (phosphorylating) | H(+) + 4-phosphonato-L-aspartic acid(2-) + NADPH ⇌ L-aspartate 4-semialdehyde + NADP(+) + phosphate | intracellular | 1.2.1.11 | CKL_3207 or MetaCyc_GJF1_3200_MONOMER | -
L-Homoserine:NAD+ oxidoreductase | H(+) + NADH(2-) + L-aspartate 4-semialdehyde ⇌ L-homoserine zwitterion + NAD(+) | intracellular | 1.1.1.3 | CKL_0859 or CKL_1105 | -
L-homoserine:NADP+ oxidoreductase | H(+) + L-aspartate 4-semialdehyde + NADPH ⇌ L-homoserine zwitterion + NADP(+) | intracellular | 1.1.1.3 | CKL_0859 or CKL_1105 or MetaCyc_GJF1_859_MONOMER or MetaCyc_GJF1_1105_MONOMER | -
2,3,4,5-Tetrahydrodipicolinate:NADP+ oxidoreductase | H(+) + NADPH + (S)-2,3-dihydrodipicolinate ⇌ (S)-2,3,4,5-tetrahydrodipicolinate(2-) + NADP(+) | intracellular | 1.3.1.26 | CKL_2799 or CKL_3205 | -
2,3,4,5-Tetrahydrodipicolinate:NAD+ oxidoreductase | H(+) + NADH(2-) + (S)-2,3-dihydrodipicolinate ⇌ (S)-2,3,4,5-tetrahydrodipicolinate(2-) + NAD(+) | intracellular | 1.3.1.26 | CKL_2799 or CKL_3205 | -
Succinyl-CoA:2,3,4,5-tetrahydropyridine-2,6-dicarboxylate N-succinyltransferase | H2O + (S)-2,3,4,5-tetrahydrodipicolinate(2-) + succinyl-CoA(5-) ⇌ CoA + L-2-succinylamino-6-oxoheptanedioate(3-) | intracellular | 2.3.1.117 | CKL_3211 | -
N-Succinyl-L-2,6-diaminoheptanedioate:2-oxoglutarate amino-transferase | L-2-succinylamino-6-oxoheptanedioate(3-) + L-glutamate ⇌ N-(3-carboxylatopropionyl)-LL-2,6-diaminopimelate(2-) + 2-oxoglutarate | intracellular | 2.6.1.17 | CKL_1556 | -
L-2-aminoadipate:2-oxoglutarate aminotransferase | 2-oxoglutarate + L-2-aminoadipate ⇌ 2-oxoadipate(2-) + L-glutamate | intracellular | 2.6.1.39 | CKL_0439 | -
acetyl-CoA:2-oxoglutarate C-acetyltransferase (thioester-hydrolysing, carboxymethyl forming) | H2O + 2-oxoglutarate + acetyl-CoA(4-) ⇌ H(+) + (2R)-homocitrate + CoA | intracellular | 2.3.3.14, 4.1.3.21 | CKL_1757 or CKL_1758 or MetaCyc_GJF1_1757_MONOMER or MetaCyc_GJF1_1758_MONOMER | -
2-Hydroxybutane-1,2,4-tricarboxylate hydro-lyase | H2O + but-1-ene-1,2,4-tricarboxylate ⇌ (2R)-homocitrate | intracellular | 4.2.1.114, 4.2.1.36, 4.2.1.79 | CKL_0974 | -
R04336 | H(+) + H2O + (S)-2,3,4,5-tetrahydrodipicolinate(2-) ⇌ (S)-2-amino-6-oxopimelate | intracellular | 3.5.99.- | - | -
L-aspartate-4-semialdehyde hydro-lyase [adding pyruvate and cyclizing; (2S,4S)-4-hydroxy-2,3,4,5-tetrahydrodipicolinate-forming] | pyruvate + L-aspartate 4-semialdehyde ⇌ H(+) + H2O + (4S)-4-hydroxy-2,3,4,5-tetrahydro-(2S)-dipicolinate | intracellular | 4.3.3.-, 4.3.3.7 | CKL_3206 or MetaCyc_GJF1_3199_MONOMER | -
UDP-N-acetylmuramoyl-L-alanyl-D-glutamyl-meso-2,6-diaminoheptanedioate:D-alanyl-D-alanine ligase(ADP-forming) | H(+) + UDP-N-acetylmuramoyl-L-alanyl-D-glutamyl-6-carboxy-L-lysyl-D-alanyl-D-alanine + ADP + phosphate ⇌ UDP-N-acetylmuramoyl-L-alanyl-D-gamma-glutamyl-meso-2,6-diaminoheptanedioate(4-) + ATP + D-alanyl-D-alanine | intracellular | 6.3.2.10, 6.3.2.15 | CKL_1185 or MetaCyc_GJF1_1185_MONOMER | -
UDP-N-acetylmuramoyl-L-alanyl-D-glutamate:(L)-meso-2,6-diaminoheptanedioate gamma-ligase (ADP-forming) | H(+) + UDP-N-acetylmuramoyl-L-alanyl-D-gamma-glutamyl-meso-2,6-diaminoheptanedioate(4-) + ADP + phosphate ⇌ ATP + meso-2,6-diaminopimelic acid dizwitterion + UDP-N-acetylmuramoyl-L-alanyl-D-glutamate(4-) | intracellular | 6.3.2.13 | CKL_1184 or MetaCyc_GJF1_1184_MONOMER | -
LL-2,6-Diaminoheptanedioate 2-epimerase | (2S,6S)-2,6-diaminopimelic acid dizwitterion ⇌ meso-2,6-diaminopimelic acid dizwitterion | intracellular | 5.1.1.7 | CKL_1203 or MetaCyc_GJF1_1203_MONOMER | -
meso-2,6-diaminoheptanedioate carboxy-lyase (L-lysine-forming) | H(+) + meso-2,6-diaminopimelic acid dizwitterion ⇌ CO(2) + L-lysinium(1+) | intracellular | 4.1.1.20 | CKL_0608 | -